A KEGG organism pathway
Organism: Pseudomonas chlororaphis subsp. piscium (Prokaryotes > Bacteria > other Gammaproteobacteria > Pseudomonas)
Derived from the reference map by orthology, which does not show that the pathway is active here.
Only part of this genome's gene assignments is listed here.

Reaction sequence 1
1. UDP => dUDP. dUDP + Thioredoxin disulfide + H2O <=> Thioredoxin + UDP (R02018, EC 1.17.4.1). Catalysed by ribonucleoside-diphosphate reductase alpha chain: C4K32_4655; ribonucleoside-diphosphate reductase beta chain: C4K32_4704.
2. dUDP <=> dUTP. ATP + dUDP <=> ADP + dUTP (R02331, EC 2.7.4.6). Catalysed by nucleoside-diphosphate kinase: C4K32_5068.
3. dUTP => dUMP. dUTP + H2O <=> dUMP + Diphosphate (R02100, EC 3.6.1.23). Catalysed by dUTP diphosphatase: C4K32_6132.
4. dUMP => dTMP. dUMP + 5,10-Methylenetetrahydrofolate <=> Dihydrofolate + dTMP (R02101, EC 2.1.1.45). Catalysed by thymidylate synthase: C4K32_5969.
5. dTMP => dTDP. ATP + dTMP <=> ADP + dTDP (R02094, EC 2.7.4.9). Catalysed by dTMP kinase: C4K32_1886.
6. dTDP <=> dTTP. ATP + dTDP <=> ADP + dTTP (R02093, EC 2.7.4.6). Catalysed by nucleoside-diphosphate kinase: C4K32_5068.

Reaction sequence 2
1. UMP <=> UDP. ATP + UMP <=> ADP + UDP (R00158, EC 2.7.4.22). Catalysed by uridylate kinase: C4K32_1248.
2. UDP <=> UTP. ATP + UDP <=> ADP + UTP (R00156, EC 2.7.4.6). Catalysed by nucleoside-diphosphate kinase: C4K32_5068.
3. UTP => CTP. ATP + UTP + Ammonia <=> ADP + Orthophosphate + CTP (R00571, EC 6.3.4.2). Catalysed by CTP synthase: C4K32_1265. Alternatively: ATP + UTP + L-Glutamine + H2O <=> ADP + Orthophosphate + CTP + L-Glutamate (R00573, EC 6.3.4.2). Catalysed by CTP synthase: C4K32_1265.
4. CTP <=> CDP. ATP + CDP <=> ADP + CTP (R00570, EC 2.7.4.6). Catalysed by nucleoside-diphosphate kinase: C4K32_5068.

Reaction sequence 3 (genes listed for only part of it)
1. Uracil <=> 5,6-Dihydrouracil. 5,6-Dihydrouracil + NAD+ <=> Uracil + NADH + H+ (R00977, EC 1.3.1.1). Catalysed by dihydropyrimidine dehydrogenase (NAD+) subunit PreT: C4K32_2472; dihydropyrimidine dehydrogenase (NAD+) subunit PreA: C4K32_2471.
2. 5,6-Dihydrouracil <=> 3-Ureidopropionate. 5,6-Dihydrouracil + H2O <=> 3-Ureidopropionate (R02269, EC 3.5.2.2). Catalysed by dihydropyrimidinase: C4K32_2474.
3. 3-Ureidopropionate => beta-Alanine. Reaction R00905.
4. New starting compound: Thymine <=> (R)-5,6-Dihydrothymine. (R)-5,6-Dihydrothymine + NAD+ <=> Thymine + NADH + H+ (R11026, EC 1.3.1.1). Catalysed by dihydropyrimidine dehydrogenase (NAD+) subunit PreT: C4K32_2472; dihydropyrimidine dehydrogenase (NAD+) subunit PreA: C4K32_2471.
5. (R)-5,6-Dihydrothymine <=> (R)-3-Ureidoisobutyrate. (R)-5,6-Dihydrothymine + H2O <=> (R)-3-Ureidoisobutyrate (R03055, EC 3.5.2.2). Catalysed by dihydropyrimidinase: C4K32_2474.
6. (R)-3-Ureidoisobutyrate => (R)-3-Amino-2-methylpropanoate. Reaction R04666.

Reaction sequence 4
1. ADP => dADP. dADP + Thioredoxin disulfide + H2O <=> Thioredoxin + ADP (R02017, EC 1.17.4.1). Catalysed by ribonucleoside-diphosphate reductase alpha chain: C4K32_4655; ribonucleoside-diphosphate reductase beta chain: C4K32_4704.
2. dADP => dATP. ATP + dADP <=> ADP + dATP (R01137, EC 2.7.4.6). Catalysed by nucleoside-diphosphate kinase: C4K32_5068.
3. New starting compound: GDP => dGDP. dGDP + Thioredoxin disulfide + H2O <=> GDP + Thioredoxin (R02019, EC 1.17.4.1). Catalysed by ribonucleoside-diphosphate reductase alpha chain: C4K32_4655; ribonucleoside-diphosphate reductase beta chain: C4K32_4704.
4. dGDP => dGTP. ATP + dGDP <=> ADP + dGTP (R01857, EC 2.7.4.6). Catalysed by nucleoside-diphosphate kinase: C4K32_5068.
5. New starting compound: CDP => dCDP. dCDP + Thioredoxin disulfide + H2O <=> Thioredoxin + CDP (R02024, EC 1.17.4.1). Catalysed by ribonucleoside-diphosphate reductase alpha chain: C4K32_4655; ribonucleoside-diphosphate reductase beta chain: C4K32_4704.
6. dCDP <=> dCTP. ATP + dCDP <=> ADP + dCTP (R02326, EC 2.7.4.6). Catalysed by nucleoside-diphosphate kinase: C4K32_5068.
7. New starting compound: UDP => dUDP. Reaction R02018 (C4K32_4655, C4K32_4704), as in step 1 of reaction sequence 1.
8. dUDP <=> dUTP. Reaction R02331 (C4K32_5068), as in step 2 of reaction sequence 1.

Reaction sequence 5
1. L-Glutamine => Carbamoyl phosphate. 2 ATP + L-Glutamine + HCO3- + H2O <=> 2 ADP + Orthophosphate + L-Glutamate + Carbamoyl phosphate (R00575, EC 6.3.5.5). Catalysed by carbamoyl-phosphate synthase large subunit: C4K32_0877; carbamoyl-phosphate synthase small subunit: C4K32_0876.
2. Carbamoyl phosphate => N-Carbamoyl-L-aspartate. Carbamoyl phosphate + L-Aspartate <=> Orthophosphate + N-Carbamoyl-L-aspartate (R01397, EC 2.1.3.2). Catalysed by aspartate carbamoyltransferase catalytic subunit: C4K32_5913.
3. N-Carbamoyl-L-aspartate <=> (S)-Dihydroorotate. (S)-Dihydroorotate + H2O <=> N-Carbamoyl-L-aspartate (R01993, EC 3.5.2.3). Catalysed by dihydroorotase: C4K32_4964, C4K32_6252.
4. (S)-Dihydroorotate <=> Orotate. (S)-Dihydroorotate + Quinone <=> Orotate + Hydroquinone (R01868, EC 1.3.5.2). Catalysed by dihydroorotate dehydrogenase: C4K32_1974.
5. Orotate + 5-Phospho-alpha-D-ribose 1-diphosphate <=> Orotidine 5'-phosphate. Orotidine 5'-phosphate + Diphosphate <=> Orotate + 5-Phospho-alpha-D-ribose 1-diphosphate (R01870, EC 2.4.2.10). Catalysed by orotate phosphoribosyltransferase: C4K32_6135.
6. Orotidine 5'-phosphate => UMP. Orotidine 5'-phosphate <=> UMP + CO2 (R00965, EC 4.1.1.23). Catalysed by orotidine-5'-phosphate decarboxylase: C4K32_1835.

Further reactions
  3-Oxopropanoate => 3-Hydroxypropanoate. 3-Hydroxypropanoate + NADP+ <=> 3-Oxopropanoate + NADPH + H+ (R09289, EC 1.1.1.-). Catalysed by 3-hydroxy acid dehydrogenase / malonic semialdehyde reductase: C4K32_0616.
  Uracil => UMP. UMP + Diphosphate <=> Uracil + 5-Phospho-alpha-D-ribose 1-diphosphate (R00966, EC 2.4.2.9). Catalysed by uracil phosphoribosyltransferase: C4K32_5212; pyrimidine operon attenuation protein / uracil phosphoribosyltransferase: C4K32_5912.
  UMP => Uridine. UMP + H2O <=> Uridine + Orthophosphate (R00963, EC 3.1.3.5). Catalysed by 5'-nucleotidase: C4K32_4429; 5'/3'-nucleotidase: C4K32_1275.
  UMP => Uracil. UMP + H2O <=> Uracil + D-Ribose 5-phosphate (R12955, EC 3.2.2.10). Catalysed by pyrimidine/purine-5'-nucleotide nucleosidase: C4K32_2402.
  Uridine <=> Uracil. Uridine + Orthophosphate <=> Uracil + alpha-D-Ribose 1-phosphate (R01876, EC 2.4.2.2). Catalysed by purine/pyrimidine-nucleoside phosphorylase: C4K32_4373.
  dUMP => dUDP. ATP + dUMP <=> ADP + dUDP (R02098, EC 2.7.4.9). Catalysed by dTMP kinase: C4K32_1886.
  dUMP => Deoxyuridine. dUMP + H2O <=> Deoxyuridine + Orthophosphate (R02102, EC 3.1.3.5). Catalysed by 5'-nucleotidase: C4K32_4429; 5'/3'-nucleotidase: C4K32_1275.
  dTMP => Thymidine. dTMP + H2O <=> Thymidine + Orthophosphate (R01569, EC 3.1.3.5). Catalysed by 5'-nucleotidase: C4K32_4429; 5'/3'-nucleotidase: C4K32_1275.
  dTMP => Thymine. dTMP + H2O <=> Thymine + 2-Deoxy-D-ribose 1-phosphate (R12956, EC 3.2.2.10). Catalysed by pyrimidine/purine-5'-nucleotide nucleosidase: C4K32_2402.
  Thymidine <=> Thymine + 2-Deoxy-D-ribose 1-phosphate. Thymidine + Orthophosphate <=> Thymine + 2-Deoxy-D-ribose 1-phosphate (R01570, EC 2.4.2.2). Catalysed by purine/pyrimidine-nucleoside phosphorylase: C4K32_4373.
  dTTP => dTMP. dTTP + H2O <=> dTMP + Diphosphate (R11323, EC 3.6.1.9, 3.6.1.-). Catalysed by nucleoside triphosphate diphosphatase: C4K32_4626; nucleoside triphosphate pyrophosphatase: C4K32_0983.
  UTP => UMP. UTP + H2O <=> UMP + Diphosphate (R00662, EC 3.6.1.9, 3.6.1.-). Catalysed by nucleoside triphosphate diphosphatase: C4K32_4626; nucleoside triphosphate pyrophosphatase: C4K32_0983; UTP pyrophosphatase: C4K32_5858.
  UTP => dUTP. UTP + Formate <=> dUTP + CO2 + H2O (R11635, EC 1.1.98.6). Catalysed by ribonucleoside-triphosphate reductase (formate): C4K32_3560.
  CTP => CMP. CTP + H2O <=> CMP + Diphosphate (R00515, EC 3.6.1.9, 3.6.1.-). Catalysed by nucleoside triphosphate diphosphatase: C4K32_4626; nucleoside triphosphate pyrophosphatase: C4K32_0983.
  CMP => Cytosine. CMP + H2O <=> Cytosine + D-Ribose 5-phosphate (R00510, EC 3.2.2.10). Catalysed by pyrimidine/purine-5'-nucleotide nucleosidase: C4K32_2402.
  Cytosine => Uracil. Cytosine + H2O <=> Uracil + Ammonia (R00974, EC 3.5.4.1). Catalysed by cytosine/creatinine deaminase: C4K32_4110.
  Cytosine <=> Cytidine. Cytidine + Orthophosphate <=> Cytosine + alpha-D-Ribose 1-phosphate (R02296, EC 2.4.2.2). Catalysed by purine/pyrimidine-nucleoside phosphorylase: C4K32_4373.
  CMP => Cytidine. CMP + H2O <=> Cytidine + Orthophosphate (R00511, EC 3.1.3.5). Catalysed by 5'-nucleotidase: C4K32_4429; 5'/3'-nucleotidase: C4K32_1275.
  CMP <=> CDP. ATP + CMP <=> ADP + CDP (R00512, EC 2.7.4.25). Catalysed by CMP/dCMP kinase: C4K32_4488.
  dCMP => Deoxycytidine. dCMP + H2O <=> Deoxycytidine + Orthophosphate (R01664, EC 3.1.3.5). Catalysed by 5'-nucleotidase: C4K32_4429; 5'/3'-nucleotidase: C4K32_1275.
  dCMP <=> dCDP. ATP + dCMP <=> ADP + dCDP (R01665, EC 2.7.4.25). Catalysed by CMP/dCMP kinase: C4K32_4488.
  2'-Deoxy-5-hydroxymethylcytidine-5'-diphosphate => 2'-Deoxy-5-hydroxymethylcytidine-5'-triphosphate. 2'-Deoxy-5-hydroxymethylcytidine-5'-diphosphate + ATP <=> 2'-Deoxy-5-hydroxymethylcytidine-5'-triphosphate + ADP (R00139, EC 2.7.4.6). Catalysed by nucleoside-diphosphate kinase: C4K32_5068.
  dCTP => dUTP. dCTP + H2O <=> dUTP + Ammonia (R02325, EC 3.5.4.13). Catalysed by dCTP deaminase: C4K32_1356.
  CTP => dCTP. CTP + Formate <=> dCTP + CO2 + H2O (R11636, EC 1.1.98.6). Catalysed by ribonucleoside-triphosphate reductase (formate): C4K32_3560.
  5-Methylcytosine => Thymine. 5-Methylcytosine + H2O <=> Thymine + Ammonia (R01411, EC 3.5.4.1). Catalysed by cytosine/creatinine deaminase: C4K32_4110.
  3'-UMP => Uridine. 3'-UMP + H2O <=> Uridine + Orthophosphate (R01877, EC 3.1.3.6). Catalysed by 5'/3'-nucleotidase: C4K32_1275.
  3'-CMP => Cytidine. 3'-CMP + H2O <=> Cytidine + Orthophosphate (R02370, EC 3.1.3.6). Catalysed by 5'/3'-nucleotidase: C4K32_1275.

The pathway described above: Pyrimidine metabolism - Pseudomonas chlororaphis subsp. piscium
KEGG pathway pchp00240
Class: Metabolism > Nucleotide metabolism

Modules complete in this genome
  Pyrimidine degradation, uracil => beta-alanine, thymine => 3-aminoisobutanoate (M00046)
  Pyrimidine ribonucleotide biosynthesis, UMP => UDP/UTP,CDP/CTP (M00052)
  Deoxyribonucleotide biosynthesis, ADP/GDP/CDP/UDP => dATP/dGTP/dCTP/dUTP (M00053)
  Pyrimidine deoxyribonucleotide biosynthesis, UDP => dTTP (M00938)
